ecModel (SysBioChalmers/EnzymeConstrained_humanModels): Reactions with no subsystem (part 7 of 7)
Organism: Homo sapiens
3224 reactions and 3224 genes.

2771. prot_Q9HA64_exchange
   → prot_Q9HA64  (extracellular)
   Genes: FN3KRP

2772. prot_Q9HA82_exchange
   → prot_Q9HA82  (extracellular)
   Genes: CERS4

2773. prot_Q9HAB8_exchange
   → prot_Q9HAB8  (extracellular)
   Genes: PPCS

2774. prot_Q9HAN9_exchange
   → prot_Q9HAN9  (extracellular)
   Genes: NMNAT1

2775. prot_Q9HAT2_exchange
   → prot_Q9HAT2  (extracellular)
   Genes: SIAE

2776. prot_Q9HAU4_exchange
   → prot_Q9HAU4  (extracellular)
   Genes: SMURF2

2777. prot_Q9HAW7_exchange
   → prot_Q9HAW7  (extracellular)
   Genes: UGT1A7

2778. prot_Q9HAW8_exchange
   → prot_Q9HAW8  (extracellular)
   Genes: UGT1A10

2779. prot_Q9HAW9_exchange
   → prot_Q9HAW9  (extracellular)
   Genes: ENSG00000242366

2780. prot_Q9HAY6_exchange
   → prot_Q9HAY6  (extracellular)
   Genes: BCO1

2781. prot_Q9HAZ1_exchange
   → prot_Q9HAZ1  (extracellular)
   Genes: CLK4

2782. prot_Q9HB03_exchange
   → prot_Q9HB03  (extracellular)
   Genes: ELOVL3

2783. prot_Q9HB55_exchange
   → prot_Q9HB55  (extracellular)
   Genes: CYP3A43

2784. prot_Q9HBF5_exchange
   → prot_Q9HBF5  (extracellular)
   Genes: ST20

2785. prot_Q9HBG4_exchange
   → prot_Q9HBG4  (extracellular)
   Genes: ATP6V0A4

2786. prot_Q9HBH1_exchange
   → prot_Q9HBH1  (extracellular)
   Genes: PDF

2787. prot_Q9HBH5_exchange
   → prot_Q9HBH5  (extracellular)
   Genes: RDH14

2788. prot_Q9HBH9_exchange
   → prot_Q9HBH9  (extracellular)
   Genes: MKNK2

2789. prot_Q9HBI6_exchange
   → prot_Q9HBI6  (extracellular)
   Genes: CYP4F11

2790. prot_Q9HBJ7_exchange
   → prot_Q9HBJ7  (extracellular)
   Genes: USP29

2791. prot_Q9HBJ8_exchange
   → prot_Q9HBJ8  (extracellular)
   Genes: CLTRN

2792. prot_Q9HBK9_exchange
   → prot_Q9HBK9  (extracellular)
   Genes: AS3MT

2793. prot_Q9HBU6_exchange
   → prot_Q9HBU6  (extracellular)
   Genes: ETNK1

2794. prot_Q9HBY8_exchange
   → prot_Q9HBY8  (extracellular)
   Genes: SGK2

2795. prot_Q9HC36_exchange
   → prot_Q9HC36  (extracellular)
   Genes: MRM3

2796. prot_Q9HC38_exchange
   → prot_Q9HC38  (extracellular)
   Genes: GLOD4

2797. prot_Q9HC98_exchange
   → prot_Q9HC98  (extracellular)
   Genes: NEK6

2798. prot_Q9HCC0_exchange
   → prot_Q9HCC0  (extracellular)
   Genes: MCCC2

2799. prot_Q9HCC8_exchange
   → prot_Q9HCC8  (extracellular)
   Genes: GDPD2

2800. prot_Q9HCE5_exchange
   → prot_Q9HCE5  (extracellular)
   Genes: METTL14

2801. prot_Q9HCE7_exchange
   → prot_Q9HCE7  (extracellular)
   Genes: SMURF1

2802. prot_Q9HCG7_exchange
   → prot_Q9HCG7  (extracellular)
   Genes: GBA2

2803. prot_Q9HCL2_exchange
   → prot_Q9HCL2  (extracellular)
   Genes: GPAM

2804. prot_Q9HCP0_exchange
   → prot_Q9HCP0  (extracellular)
   Genes: CSNK1G1

2805. prot_Q9HCQ5_exchange
   → prot_Q9HCQ5  (extracellular)
   Genes: GALNT9

2806. prot_Q9HCR9_exchange
   → prot_Q9HCR9  (extracellular)
   Genes: PDE11A

2807. prot_Q9HCS2_exchange
   → prot_Q9HCS2  (extracellular)
   Genes: CYP4F12

2808. prot_Q9HCU8_exchange
   → prot_Q9HCU8  (extracellular)
   Genes: POLD4

2809. prot_Q9HD43_exchange
   → prot_Q9HD43  (extracellular)
   Genes: PTPRH

2810. prot_Q9NNW7_exchange
   → prot_Q9NNW7  (extracellular)
   Genes: TXNRD2

2811. prot_Q9NP56_exchange
   → prot_Q9NP56  (extracellular)
   Genes: PDE7B

2812. prot_Q9NP59_exchange
   → prot_Q9NP59  (extracellular)
   Genes: SLC40A1

2813. prot_Q9NP73_exchange
   → prot_Q9NP73  (extracellular)
   Genes: ALG13

2814. prot_Q9NP77_exchange
   → prot_Q9NP77  (extracellular)
   Genes: SSU72

2815. prot_Q9NP80_exchange
   → prot_Q9NP80  (extracellular)
   Genes: PNPLA8

2816. prot_Q9NP87_exchange
   → prot_Q9NP87  (extracellular)
   Genes: POLM

2817. prot_Q9NPB1_exchange
   → prot_Q9NPB1  (extracellular)
   Genes: NT5M

2818. prot_Q9NPB8_exchange
   → prot_Q9NPB8  (extracellular)
   Genes: GPCPD1

2819. prot_Q9NPC3_exchange
   → prot_Q9NPC3  (extracellular)
   Genes: CCNB1IP1

2820. prot_Q9NPC4_exchange
   → prot_Q9NPC4  (extracellular)
   Genes: A4GALT

2821. prot_Q9NPD8_exchange
   → prot_Q9NPD8  (extracellular)
   Genes: UBE2T

2822. prot_Q9NPF2_exchange
   → prot_Q9NPF2  (extracellular)
   Genes: CHST11

2823. prot_Q9NPG8_exchange
   → prot_Q9NPG8  (extracellular)
   Genes: ZDHHC4

2824. prot_Q9NPH0_exchange
   → prot_Q9NPH0  (extracellular)
   Genes: ACP6

2825. prot_Q9NPH2_exchange
   → prot_Q9NPH2  (extracellular)
   Genes: ISYNA1

2826. prot_Q9NPI5_exchange
   → prot_Q9NPI5  (extracellular)
   Genes: NMRK2

2827. prot_Q9NPJ3_exchange
   → prot_Q9NPJ3  (extracellular)
   Genes: ACOT13

2828. prot_Q9NPZ5_exchange
   → prot_Q9NPZ5  (extracellular)
   Genes: B3GAT2

2829. prot_Q9NQ66_exchange
   → prot_Q9NQ66  (extracellular)
   Genes: ENSG00000182621

2830. prot_Q9NQ88_exchange
   → prot_Q9NQ88  (extracellular)
   Genes: TIGAR

2831. prot_Q9NQC7_exchange
   → prot_Q9NQC7  (extracellular)
   Genes: CYLD

2832. prot_Q9NQR1_exchange
   → prot_Q9NQR1  (extracellular)
   Genes: KMT5A

2833. prot_Q9NQR4_exchange
   → prot_Q9NQR4  (extracellular)
   Genes: NIT2

2834. prot_Q9NQR9_exchange
   → prot_Q9NQR9  (extracellular)
   Genes: G6PC2

2835. prot_Q9NQU5_exchange
   → prot_Q9NQU5  (extracellular)
   Genes: ENSG00000137843

2836. prot_Q9NQX3_exchange
   → prot_Q9NQX3  (extracellular)
   Genes: GPHN

2837. prot_Q9NR09_exchange
   → prot_Q9NR09  (extracellular)
   Genes: BIRC6

2838. prot_Q9NR19_exchange
   → prot_Q9NR19  (extracellular)
   Genes: ACSS2

2839. prot_Q9NR20_exchange
   → prot_Q9NR20  (extracellular)
   Genes: DYRK4

2840. prot_Q9NR21_exchange
   → prot_Q9NR21  (extracellular)
   Genes: PARP11

2841. prot_Q9NR22_exchange
   → prot_Q9NR22  (extracellular)
   Genes: PRMT8

2842. prot_Q9NR33_exchange
   → prot_Q9NR33  (extracellular)
   Genes: POLE4

2843. prot_Q9NR34_exchange
   → prot_Q9NR34  (extracellular)
   Genes: MAN1C1

2844. prot_Q9NR45_exchange
   → prot_Q9NR45  (extracellular)
   Genes: NANS

2845. prot_Q9NR48_exchange
   → prot_Q9NR48  (extracellular)
   Genes: ASH1L

2846. prot_Q9NR63_exchange
   → prot_Q9NR63  (extracellular)
   Genes: CYP26B1

2847. prot_Q9NR71_exchange
   → prot_Q9NR71  (extracellular)
   Genes: ASAH2

2848. prot_Q9NRA0_exchange
   → prot_Q9NRA0  (extracellular)
   Genes: SPHK2

2849. prot_Q9NRB3_exchange
   → prot_Q9NRB3  (extracellular)
   Genes: CHST12

2850. prot_Q9NRC8_exchange
   → prot_Q9NRC8  (extracellular)
   Genes: SIRT7

2851. prot_Q9NRD8_exchange
   → prot_Q9NRD8  (extracellular)
   Genes: DUOX2

2852. prot_Q9NRD9_exchange
   → prot_Q9NRD9  (extracellular)
   Genes: DUOX1

2853. prot_Q9NRF8_exchange
   → prot_Q9NRF8  (extracellular)
   Genes: CTPS2

2854. prot_Q9NRF9_exchange
   → prot_Q9NRF9  (extracellular)
   Genes: POLE3

2855. prot_Q9NRG4_exchange
   → prot_Q9NRG4  (extracellular)
   Genes: SMYD2

2856. prot_Q9NRG9_exchange
   → prot_Q9NRG9  (extracellular)
   Genes: AAAS

2857. prot_Q9NRH2_exchange
   → prot_Q9NRH2  (extracellular)
   Genes: SNRK

2858. prot_Q9NRJ5_exchange
   → prot_Q9NRJ5  (extracellular)
   Genes: PAPOLB

2859. prot_Q9NRM7_exchange
   → prot_Q9NRM7  (extracellular)
   Genes: LATS2

2860. prot_Q9NRN7_exchange
   → prot_Q9NRN7  (extracellular)
   Genes: AASDHPPT

2861. prot_Q9NRN9_exchange
   → prot_Q9NRN9  (extracellular)
   Genes: METTL5

2862. prot_Q9NRP7_exchange
   → prot_Q9NRP7  (extracellular)
   Genes: STK36

2863. prot_Q9NRR6_exchange
   → prot_Q9NRR6  (extracellular)
   Genes: INPP5E

2864. prot_Q9NRW4_exchange
   → prot_Q9NRW4  (extracellular)
   Genes: DUSP22

2865. prot_Q9NRX4_exchange
   → prot_Q9NRX4  (extracellular)
   Genes: PHPT1

2866. prot_Q9NRZ5_exchange
   → prot_Q9NRZ5  (extracellular)
   Genes: AGPAT4

2867. prot_Q9NRZ7_exchange
   → prot_Q9NRZ7  (extracellular)
   Genes: AGPAT3

2868. prot_Q9NS00_exchange
   → prot_Q9NS00  (extracellular)
   Genes: C1GALT1

2869. prot_Q9NS56_exchange
   → prot_Q9NS56  (extracellular)
   Genes: TOPORS

2870. prot_Q9NS84_exchange
   → prot_Q9NS84  (extracellular)
   Genes: CHST7

2871. prot_Q9NS91_exchange
   → prot_Q9NS91  (extracellular)
   Genes: RAD18

2872. prot_Q9NSC7_exchange
   → prot_Q9NSC7  (extracellular)
   Genes: ST6GALNAC1

2873. prot_Q9NSD9_exchange
   → prot_Q9NSD9  (extracellular)
   Genes: FARSB

2874. prot_Q9NST1_exchange
   → prot_Q9NST1  (extracellular)
   Genes: PNPLA3

2875. prot_Q9NSU2_exchange
   → prot_Q9NSU2  (extracellular)
   Genes: TREX1

2876. prot_Q9NSY1_exchange
   → prot_Q9NSY1  (extracellular)
   Genes: BMP2K

2877. prot_Q9NTG7_exchange
   → prot_Q9NTG7  (extracellular)
   Genes: SIRT3

2878. prot_Q9NTJ4_exchange
   → prot_Q9NTJ4  (extracellular)
   Genes: MAN2C1

2879. prot_Q9NTJ5_exchange
   → prot_Q9NTJ5  (extracellular)
   Genes: SACM1L

2880. prot_Q9NTX7_exchange
   → prot_Q9NTX7  (extracellular)
   Genes: RNF146

2881. prot_Q9NUB1_exchange
   → prot_Q9NUB1  (extracellular)
   Genes: ACSS1

2882. prot_Q9NUD9_exchange
   → prot_Q9NUD9  (extracellular)
   Genes: PIGV

2883. prot_Q9NUE0_exchange
   → prot_Q9NUE0  (extracellular)
   Genes: ZDHHC18

2884. prot_Q9NUI1_exchange
   → prot_Q9NUI1  (extracellular)
   Genes: DECR2

2885. prot_Q9NUN7_exchange
   → prot_Q9NUN7  (extracellular)
   Genes: ACER3

2886. prot_Q9NUP7_exchange
   → prot_Q9NUP7  (extracellular)
   Genes: TRMT13

2887. prot_Q9NUQ2_exchange
   → prot_Q9NUQ2  (extracellular)
   Genes: AGPAT5

2888. prot_Q9NUV7_exchange
   → prot_Q9NUV7  (extracellular)
   Genes: SPTLC3

2889. prot_Q9NV23_exchange
   → prot_Q9NV23  (extracellular)
   Genes: OLAH

2890. prot_Q9NV58_exchange
   → prot_Q9NV58  (extracellular)
   Genes: RNF19A

2891. prot_Q9NVE5_exchange
   → prot_Q9NVE5  (extracellular)
   Genes: USP40

2892. prot_Q9NVE7_exchange
   → prot_Q9NVE7  (extracellular)
   Genes: PANK4

2893. prot_Q9NVF9_exchange
   → prot_Q9NVF9  (extracellular)
   Genes: ETNK2

2894. prot_Q9NVH6_exchange
   → prot_Q9NVH6  (extracellular)
   Genes: TMLHE

2895. prot_Q9NVM4_exchange
   → prot_Q9NVM4  (extracellular)
   Genes: PRMT7

2896. prot_Q9NVS9_exchange
   → prot_Q9NVS9  (extracellular)
   Genes: PNPO

2897. prot_Q9NVU0_exchange
   → prot_Q9NVU0  (extracellular)
   Genes: POLR3E

2898. prot_Q9NVV4_exchange
   → prot_Q9NVV4  (extracellular)
   Genes: MTPAP

2899. prot_Q9NW08_exchange
   → prot_Q9NW08  (extracellular)
   Genes: POLR3B

2900. prot_Q9NW38_exchange
   → prot_Q9NW38  (extracellular)
   Genes: FANCL

2901. prot_Q9NWF9_exchange
   → prot_Q9NWF9  (extracellular)
   Genes: RNF216

2902. prot_Q9NWM0_exchange
   → prot_Q9NWM0  (extracellular)
   Genes: SMOX

2903. prot_Q9NWM8_exchange
   → prot_Q9NWM8  (extracellular)
   Genes: FKBP14

2904. prot_Q9NWT6_exchange
   → prot_Q9NWT6  (extracellular)
   Genes: HIF1AN

2905. prot_Q9NWU1_exchange
   → prot_Q9NWU1  (extracellular)
   Genes: OXSM

2906. prot_Q9NWW6_exchange
   → prot_Q9NWW6  (extracellular)
   Genes: NMRK1

2907. prot_Q9NWW9_exchange
   → prot_Q9NWW9  (extracellular)
   Genes: PLAAT2

2908. prot_Q9NWZ3_exchange
   → prot_Q9NWZ3  (extracellular)
   Genes: IRAK4

2909. prot_Q9NWZ5_exchange
   → prot_Q9NWZ5  (extracellular)
   Genes: UCKL1

2910. prot_Q9NX14_exchange
   → prot_Q9NX14  (extracellular)
   Genes: NDUFB11

2911. prot_Q9NX47_exchange
   → prot_Q9NX47  (extracellular)
   Genes: MARCHF5

2912. prot_Q9NX62_exchange
   → prot_Q9NX62  (extracellular)
   Genes: BPNT2

2913. prot_Q9NXA8_exchange
   → prot_Q9NXA8  (extracellular)
   Genes: SIRT5

2914. prot_Q9NXB9_exchange
   → prot_Q9NXB9  (extracellular)
   Genes: ELOVL2

2915. prot_Q9NXE4_exchange
   → prot_Q9NXE4  (extracellular)
   Genes: SMPD4

2916. prot_Q9NXF8_exchange
   → prot_Q9NXF8  (extracellular)
   Genes: ZDHHC7

2917. prot_Q9NXH9_exchange
   → prot_Q9NXH9  (extracellular)
   Genes: TRMT1

2918. prot_Q9NXR7_exchange
   → prot_Q9NXR7  (extracellular)
   Genes: BABAM2

2919. prot_Q9NY28_exchange
   → prot_Q9NY28  (extracellular)
   Genes: GALNT8

2920. prot_Q9NY57_exchange
   → prot_Q9NY57  (extracellular)
   Genes: STK32B

2921. prot_Q9NY59_exchange
   → prot_Q9NY59  (extracellular)
   Genes: SMPD3

2922. prot_Q9NY84_exchange
   → prot_Q9NY84  (extracellular)
   Genes: ENSG00000093134

2923. prot_Q9NY97_exchange
   → prot_Q9NY97  (extracellular)
   Genes: B3GNT2

2924. prot_Q9NYA1_exchange
   → prot_Q9NYA1  (extracellular)
   Genes: SPHK1

2925. prot_Q9NYG2_exchange
   → prot_Q9NYG2  (extracellular)
   Genes: ZDHHC3

2926. prot_Q9NYL2_exchange
   → prot_Q9NYL2  (extracellular)
   Genes: MAP3K20

2927. prot_Q9NYL4_exchange
   → prot_Q9NYL4  (extracellular)
   Genes: FKBP11

2928. prot_Q9NYL5_exchange
   → prot_Q9NYL5  (extracellular)
   Genes: CYP39A1

2929. prot_Q9NYP7_exchange
   → prot_Q9NYP7  (extracellular)
   Genes: ELOVL5

2930. prot_Q9NYQ3_exchange
   → prot_Q9NYQ3  (extracellular)
   Genes: HAO2

2931. prot_Q9NYU1_exchange
   → prot_Q9NYU1  (extracellular)
   Genes: UGGT2

2932. prot_Q9NYU2_exchange
   → prot_Q9NYU2  (extracellular)
   Genes: UGGT1

2933. prot_Q9NYV4_exchange
   → prot_Q9NYV4  (extracellular)
   Genes: CDK12

2934. prot_Q9NYW8_exchange
   → prot_Q9NYW8  (extracellular)
   Genes: RBAK

2935. prot_Q9NYY3_exchange
   → prot_Q9NYY3  (extracellular)
   Genes: PLK2

2936. prot_Q9NZ01_exchange
   → prot_Q9NZ01  (extracellular)
   Genes: TECR

2937. prot_Q9NZ20_exchange
   → prot_Q9NZ20  (extracellular)
   Genes: PLA2G3

2938. prot_Q9NZB8_exchange
   → prot_Q9NZB8  (extracellular)
   Genes: MOCS1

2939. prot_Q9NZC3_exchange
   → prot_Q9NZC3  (extracellular)
   Genes: GDE1

2940. prot_Q9NZC7_exchange
   → prot_Q9NZC7  (extracellular)
   Genes: WWOX

2941. prot_Q9NZI5_exchange
   → prot_Q9NZI5  (extracellular)
   Genes: GRHL1

2942. prot_Q9NZJ5_exchange
   → prot_Q9NZJ5  (extracellular)
   Genes: EIF2AK3

2943. prot_Q9NZJ6_exchange
   → prot_Q9NZJ6  (extracellular)
   Genes: COQ3

2944. prot_Q9NZJ9_exchange
   → prot_Q9NZJ9  (extracellular)
   Genes: NUDT4

2945. prot_Q9NZK5_exchange
   → prot_Q9NZK5  (extracellular)
   Genes: ADA2

2946. prot_Q9NZK7_exchange
   → prot_Q9NZK7  (extracellular)
   Genes: PLA2G2E

2947. prot_Q9NZL6_exchange
   → prot_Q9NZL6  (extracellular)
   Genes: RGL1

2948. prot_Q9NZL9_exchange
   → prot_Q9NZL9  (extracellular)
   Genes: MAT2B

2949. prot_Q9P035_exchange
   → prot_Q9P035  (extracellular)
   Genes: HACD3

2950. prot_Q9P0J0_exchange
   → prot_Q9P0J0  (extracellular)
   Genes: NDUFA13

2951. prot_Q9P0J1_exchange
   → prot_Q9P0J1  (extracellular)
   Genes: PDP1

2952. prot_Q9P0L0_exchange
   → prot_Q9P0L0  (extracellular)
   Genes: VAPA

2953. prot_Q9P0L2_exchange
   → prot_Q9P0L2  (extracellular)
   Genes: MARK1

2954. prot_Q9P0N8_exchange
   → prot_Q9P0N8  (extracellular)
   Genes: MARCHF2

2955. prot_Q9P0Z9_exchange
   → prot_Q9P0Z9  (extracellular)
   Genes: PIPOX

2956. prot_Q9P109_exchange
   → prot_Q9P109  (extracellular)
   Genes: GCNT4

2957. prot_Q9P1U0_exchange
   → prot_Q9P1U0  (extracellular)
   Genes: POLR1H

2958. prot_Q9P1W9_exchange
   → prot_Q9P1W9  (extracellular)
   Genes: PIM2

2959. prot_Q9P1Z3_exchange
   → prot_Q9P1Z3  (extracellular)
   Genes: HCN3

2960. prot_Q9P212_exchange
   → prot_Q9P212  (extracellular)
   Genes: PLCE1

2961. prot_Q9P272_exchange
   → prot_Q9P272  (extracellular)
   Genes: TRMT9B

2962. prot_Q9P275_exchange
   → prot_Q9P275  (extracellular)
   Genes: USP36

2963. prot_Q9P286_exchange
   → prot_Q9P286  (extracellular)
   Genes: PAK5

2964. prot_Q9P289_exchange
   → prot_Q9P289  (extracellular)
   Genes: STK26

2965. prot_Q9P2E5_exchange
   → prot_Q9P2E5  (extracellular)
   Genes: CHPF2

2966. prot_Q9P2E8_exchange
   → prot_Q9P2E8  (extracellular)
   Genes: MARCHF4

2967. prot_Q9P2H5_exchange
   → prot_Q9P2H5  (extracellular)
   Genes: USP35

2968. prot_Q9P2J5_exchange
   → prot_Q9P2J5  (extracellular)
   Genes: LARS1

2969. prot_Q9P2J9_exchange
   → prot_Q9P2J9  (extracellular)
   Genes: PDP2

2970. prot_Q9P2K8_exchange
   → prot_Q9P2K8  (extracellular)
   Genes: EIF2AK4

2971. prot_Q9P2N6_exchange
   → prot_Q9P2N6  (extracellular)
   Genes: KANSL3

2972. prot_Q9P2P5_exchange
   → prot_Q9P2P5  (extracellular)
   Genes: HECW2

2973. prot_Q9P2R7_exchange
   → prot_Q9P2R7  (extracellular)
   Genes: SUCLA2

2974. prot_Q9P2T1_exchange
   → prot_Q9P2T1  (extracellular)
   Genes: GMPR2

2975. prot_Q9P2W7_exchange
   → prot_Q9P2W7  (extracellular)
   Genes: B3GAT1

2976. prot_Q9P2X0_exchange
   → prot_Q9P2X0  (extracellular)
   Genes: DPM3

2977. prot_Q9UBC3_exchange
   → prot_Q9UBC3  (extracellular)
   Genes: DNMT3B

2978. prot_Q9UBD9_exchange
   → prot_Q9UBD9  (extracellular)
   Genes: CLCF1

2979. prot_Q9UBE0_exchange
   → prot_Q9UBE0  (extracellular)
   Genes: SAE1

2980. prot_Q9UBE8_exchange
   → prot_Q9UBE8  (extracellular)
   Genes: NLK

2981. prot_Q9UBF8_exchange
   → prot_Q9UBF8  (extracellular)
   Genes: PI4KB

2982. prot_Q9UBK5_exchange
   → prot_Q9UBK5  (extracellular)
   Genes: HCST

2983. prot_Q9UBK8_exchange
   → prot_Q9UBK8  (extracellular)
   Genes: MTRR

2984. prot_Q9UBL6_exchange
   → prot_Q9UBL6  (extracellular)
   Genes: CPNE7

2985. prot_Q9UBM1_exchange
   → prot_Q9UBM1  (extracellular)
   Genes: PEMT

2986. prot_Q9UBM7_exchange
   → prot_Q9UBM7  (extracellular)
   Genes: DHCR7

2987. prot_Q9UBM8_exchange
   → prot_Q9UBM8  (extracellular)
   Genes: MGAT4C

2988. prot_Q9UBP6_exchange
   → prot_Q9UBP6  (extracellular)
   Genes: METTL1

2989. prot_Q9UBQ0_exchange
   → prot_Q9UBQ0  (extracellular)
   Genes: VPS29

2990. prot_Q9UBQ6_exchange
   → prot_Q9UBQ6  (extracellular)
   Genes: EXTL2

2991. prot_Q9UBQ7_exchange
   → prot_Q9UBQ7  (extracellular)
   Genes: GRHPR

2992. prot_Q9UBR1_exchange
   → prot_Q9UBR1  (extracellular)
   Genes: UPB1

2993. prot_Q9UBR2_exchange
   → prot_Q9UBR2  (extracellular)
   Genes: CTSZ

2994. prot_Q9UBS0_exchange
   → prot_Q9UBS0  (extracellular)
   Genes: RPS6KB2

2995. prot_Q9UBS8_exchange
   → prot_Q9UBS8  (extracellular)
   Genes: RNF14

2996. prot_Q9UBT2_exchange
   → prot_Q9UBT2  (extracellular)
   Genes: UBA2

2997. prot_Q9UBT6_exchange
   → prot_Q9UBT6  (extracellular)
   Genes: POLK

2998. prot_Q9UBV7_exchange
   → prot_Q9UBV7  (extracellular)
   Genes: B4GALT7

2999. prot_Q9UBX1_exchange
   → prot_Q9UBX1  (extracellular)
   Genes: CTSF

3000. prot_Q9UBX8_exchange
   → prot_Q9UBX8  (extracellular)
   Genes: B4GALT6

3001. prot_Q9UD71_exchange
   → prot_Q9UD71  (extracellular)
   Genes: PPP1R1B

3002. prot_Q9UDR5_exchange
   → prot_Q9UDR5  (extracellular)
   Genes: AASS

3003. prot_Q9UDW1_exchange
   → prot_Q9UDW1  (extracellular)
   Genes: UQCR10

3004. prot_Q9UEE5_exchange
   → prot_Q9UEE5  (extracellular)
   Genes: STK17A

3005. prot_Q9UEF7_exchange
   → prot_Q9UEF7  (extracellular)
   Genes: KL

3006. prot_Q9UET6_exchange
   → prot_Q9UET6  (extracellular)
   Genes: FTSJ1

3007. prot_Q9UEW8_exchange
   → prot_Q9UEW8  (extracellular)
   Genes: STK39

3008. prot_Q9UF12_exchange
   → prot_Q9UF12  (extracellular)
   Genes: PRODH2

3009. prot_Q9UF33_exchange
   → prot_Q9UF33  (extracellular)
   Genes: EPHA6

3010. prot_Q9UG56_exchange
   → prot_Q9UG56  (extracellular)
   Genes: PISD

3011. prot_Q9UGB7_exchange
   → prot_Q9UGB7  (extracellular)
   Genes: MIOX

3012. prot_Q9UGJ0_exchange
   → prot_Q9UGJ0  (extracellular)
   Genes: PRKAG2

3013. prot_Q9UGN5_exchange
   → prot_Q9UGN5  (extracellular)
   Genes: PARP2

3014. prot_Q9UGP5_exchange
   → prot_Q9UGP5  (extracellular)
   Genes: POLL

3015. prot_Q9UHC7_exchange
   → prot_Q9UHC7  (extracellular)
   Genes: MKRN1

3016. prot_Q9UHD2_exchange
   → prot_Q9UHD2  (extracellular)
   Genes: TBK1

3017. prot_Q9UHE5_exchange
   → prot_Q9UHE5  (extracellular)
   Genes: NAT8

3018. prot_Q9UHG3_exchange
   → prot_Q9UHG3  (extracellular)
   Genes: PCYOX1

3019. prot_Q9UHH9_exchange
   → prot_Q9UHH9  (extracellular)
   Genes: IP6K2

3020. prot_Q9UHJ6_exchange
   → prot_Q9UHJ6  (extracellular)
   Genes: SHPK

3021. prot_Q9UHK6_exchange
   → prot_Q9UHK6  (extracellular)
   Genes: AMACR

3022. prot_Q9UHN1_exchange
   → prot_Q9UHN1  (extracellular)
   Genes: POLG2

3023. prot_Q9UHP3_exchange
   → prot_Q9UHP3  (extracellular)
   Genes: USP25

3024. prot_Q9UHQ9_exchange
   → prot_Q9UHQ9  (extracellular)
   Genes: CYB5R1

3025. prot_Q9UHV8_exchange
   → prot_Q9UHV8  (extracellular)
   Genes: LGALS13

3026. prot_Q9UHY7_exchange
   → prot_Q9UHY7  (extracellular)
   Genes: ENOPH1

3027. prot_Q9UI09_exchange
   → prot_Q9UI09  (extracellular)
   Genes: NDUFA12

3028. prot_Q9UI12_exchange
   → prot_Q9UI12  (extracellular)
   Genes: ATP6V1H

3029. prot_Q9UI17_exchange
   → prot_Q9UI17  (extracellular)
   Genes: DMGDH

3030. prot_Q9UI32_exchange
   → prot_Q9UI32  (extracellular)
   Genes: GLS2

3031. prot_Q9UI43_exchange
   → prot_Q9UI43  (extracellular)
   Genes: MRM2

3032. prot_Q9UIC8_exchange
   → prot_Q9UIC8  (extracellular)
   Genes: LCMT1

3033. prot_Q9UIJ5_exchange
   → prot_Q9UIJ5  (extracellular)
   Genes: ZDHHC2

3034. prot_Q9UIJ7_exchange
   → prot_Q9UIJ7  (extracellular)
   Genes: AK3

3035. prot_Q9UIK4_exchange
   → prot_Q9UIK4  (extracellular)
   Genes: DAPK2

3036. prot_Q9UIY3_exchange
   → prot_Q9UIY3  (extracellular)
   Genes: RWDD2A

3037. prot_Q9UJ14_exchange
   → prot_Q9UJ14  (extracellular)
   Genes: GGT7

3038. prot_Q9UJ37_exchange
   → prot_Q9UJ37  (extracellular)
   Genes: ST6GALNAC2

3039. prot_Q9UJ68_exchange
   → prot_Q9UJ68  (extracellular)
   Genes: MSRA

3040. prot_Q9UJ70_exchange
   → prot_Q9UJ70  (extracellular)
   Genes: NAGK

3041. prot_Q9UJ83_exchange
   → prot_Q9UJ83  (extracellular)
   Genes: HACL1

3042. prot_Q9UJA2_exchange
   → prot_Q9UJA2  (extracellular)
   Genes: CRLS1

3043. prot_Q9UJM8_exchange
   → prot_Q9UJM8  (extracellular)
   Genes: HAO1

3044. prot_Q9UJW3_exchange
   → prot_Q9UJW3  (extracellular)
   Genes: DNMT3L

3045. prot_Q9UK23_exchange
   → prot_Q9UK23  (extracellular)
   Genes: NAGPA

3046. prot_Q9UK32_exchange
   → prot_Q9UK32  (extracellular)
   Genes: RPS6KA6

3047. prot_Q9UK80_exchange
   → prot_Q9UK80  (extracellular)
   Genes: USP21

3048. prot_Q9UKE5_exchange
   → prot_Q9UKE5  (extracellular)
   Genes: TNIK

3049. prot_Q9UKG9_exchange
   → prot_Q9UKG9  (extracellular)
   Genes: CROT

3050. prot_Q9UKI8_exchange
   → prot_Q9UKI8  (extracellular)
   Genes: TLK1

3051. prot_Q9UKK3_exchange
   → prot_Q9UKK3  (extracellular)
   Genes: PARP4

3052. prot_Q9UKK9_exchange
   → prot_Q9UKK9  (extracellular)
   Genes: NUDT5

3053. prot_Q9UKM7_exchange
   → prot_Q9UKM7  (extracellular)
   Genes: MAN1B1

3054. prot_Q9UKN8_exchange
   → prot_Q9UKN8  (extracellular)
   Genes: GTF3C4

3055. prot_Q9UKU0_exchange
   → prot_Q9UKU0  (extracellular)
   Genes: ACSL6

3056. prot_Q9UKU6_exchange
   → prot_Q9UKU6  (extracellular)
   Genes: TRHDE

3057. prot_Q9UKU7_exchange
   → prot_Q9UKU7  (extracellular)
   Genes: ACAD8

3058. prot_Q9UKV5_exchange
   → prot_Q9UKV5  (extracellular)
   Genes: AMFR

3059. prot_Q9UKX7_exchange
   → prot_Q9UKX7  (extracellular)
   Genes: NUP50

3060. prot_Q9UKY4_exchange
   → prot_Q9UKY4  (extracellular)
   Genes: POMT2

3061. prot_Q9UL01_exchange
   → prot_Q9UL01  (extracellular)
   Genes: DSE

3062. prot_Q9UL12_exchange
   → prot_Q9UL12  (extracellular)
   Genes: SARDH

3063. prot_Q9UL54_exchange
   → prot_Q9UL54  (extracellular)
   Genes: TAOK2

3064. prot_Q9ULC5_exchange
   → prot_Q9ULC5  (extracellular)
   Genes: ACSL5

3065. prot_Q9ULC6_exchange
   → prot_Q9ULC6  (extracellular)
   Genes: PADI1

3066. prot_Q9ULC8_exchange
   → prot_Q9ULC8  (extracellular)
   Genes: ZDHHC8

3067. prot_Q9ULD0_exchange
   → prot_Q9ULD0  (extracellular)
   Genes: OGDHL

3068. prot_Q9ULL4_exchange
   → prot_Q9ULL4  (extracellular)
   Genes: PLXNB3

3069. prot_Q9ULT8_exchange
   → prot_Q9ULT8  (extracellular)
   Genes: HECTD1

3070. prot_Q9ULV0_exchange
   → prot_Q9ULV0  (extracellular)
   Genes: MYO5B

3071. prot_Q9ULV8_exchange
   → prot_Q9ULV8  (extracellular)
   Genes: CBLC

3072. prot_Q9ULW8_exchange
   → prot_Q9ULW8  (extracellular)
   Genes: PADI3

3073. prot_Q9ULX7_exchange
   → prot_Q9ULX7  (extracellular)
   Genes: CA14

3074. prot_Q9UM07_exchange
   → prot_Q9UM07  (extracellular)
   Genes: PADI4

3075. prot_Q9UM21_exchange
   → prot_Q9UM21  (extracellular)
   Genes: MGAT4A

3076. prot_Q9UM73_exchange
   → prot_Q9UM73  (extracellular)
   Genes: ALK

3077. prot_Q9UMN6_exchange
   → prot_Q9UMN6  (extracellular)
   Genes: KMT2B

3078. prot_Q9UMR2_exchange
   → prot_Q9UMR2  (extracellular)
   Genes: DDX19B

3079. prot_Q9UMR5_exchange
   → prot_Q9UMR5  (extracellular)
   Genes: PPT2

3080. prot_Q9UMW8_exchange
   → prot_Q9UMW8  (extracellular)
   Genes: USP18

3081. prot_Q9UN42_exchange
   → prot_Q9UN42  (extracellular)
   Genes: ATP1B4

3082. prot_Q9UN76_exchange
   → prot_Q9UN76  (extracellular)
   Genes: SLC6A14

3083. prot_Q9UNA3_exchange
   → prot_Q9UNA3  (extracellular)
   Genes: A4GNT

3084. prot_Q9UNA4_exchange
   → prot_Q9UNA4  (extracellular)
   Genes: POLI

3085. prot_Q9UNE7_exchange
   → prot_Q9UNE7  (extracellular)
   Genes: STUB1

3086. prot_Q9UNH5_exchange
   → prot_Q9UNH5  (extracellular)
   Genes: CDC14A

3087. prot_Q9UNI6_exchange
   → prot_Q9UNI6  (extracellular)
   Genes: DUSP12

3088. prot_Q9UNK4_exchange
   → prot_Q9UNK4  (extracellular)
   Genes: PLA2G2D

3089. prot_Q9UNP4_exchange
   → prot_Q9UNP4  (extracellular)
   Genes: ST3GAL5

3090. prot_Q9UNP9_exchange
   → prot_Q9UNP9  (extracellular)
   Genes: PPIE

3091. prot_Q9UNQ0_exchange
   → prot_Q9UNQ0  (extracellular)
   Genes: ABCG2

3092. prot_Q9UNU6_exchange
   → prot_Q9UNU6  (extracellular)
   Genes: CYP8B1

3093. prot_Q9UNW1_exchange
   → prot_Q9UNW1  (extracellular)
   Genes: MINPP1

3094. prot_Q9UP65_exchange
   → prot_Q9UP65  (extracellular)
   Genes: PLA2G4C

3095. prot_Q9UPE1_exchange
   → prot_Q9UPE1  (extracellular)
   Genes: SRPK3

3096. prot_Q9UPN9_exchange
   → prot_Q9UPN9  (extracellular)
   Genes: TRIM33

3097. prot_Q9UPQ8_exchange
   → prot_Q9UPQ8  (extracellular)
   Genes: DOLK

3098. prot_Q9UPQ9_exchange
   → prot_Q9UPQ9  (extracellular)
   Genes: TNRC6B

3099. prot_Q9UPR0_exchange
   → prot_Q9UPR0  (extracellular)
   Genes: PLCL2

3100. prot_Q9UPS6_exchange
   → prot_Q9UPS6  (extracellular)
   Genes: SETD1B

3101. prot_Q9UPT9_exchange
   → prot_Q9UPT9  (extracellular)
   Genes: USP22

3102. prot_Q9UPU5_exchange
   → prot_Q9UPU5  (extracellular)
   Genes: USP24

3103. prot_Q9UPZ9_exchange
   → prot_Q9UPZ9  (extracellular)
   Genes: CILK1

3104. prot_Q9UQ07_exchange
   → prot_Q9UQ07  (extracellular)
   Genes: MOK

3105. prot_Q9UQ10_exchange
   → prot_Q9UQ10  (extracellular)
   Genes: DHDH

3106. prot_Q9UQ16_exchange
   → prot_Q9UQ16  (extracellular)
   Genes: DNM3

3107. prot_Q9UQ49_exchange
   → prot_Q9UQ49  (extracellular)
   Genes: NEU3

3108. prot_Q9UQ53_exchange
   → prot_Q9UQ53  (extracellular)
   Genes: MGAT4B

3109. prot_Q9UQ88_exchange
   → prot_Q9UQ88  (extracellular)
   Genes: CDK11A

3110. prot_Q9UQB9_exchange
   → prot_Q9UQB9  (extracellular)
   Genes: AURKC

3111. prot_Q9UQK1_exchange
   → prot_Q9UQK1  (extracellular)
   Genes: PPP1R3C

3112. prot_Q9UQM7_exchange
   → prot_Q9UQM7  (extracellular)
   Genes: CAMK2A

3113. prot_Q9Y216_exchange
   → prot_Q9Y216  (extracellular)
   Genes: MTMR7

3114. prot_Q9Y217_exchange
   → prot_Q9Y217  (extracellular)
   Genes: MTMR6

3115. prot_Q9Y223_exchange
   → prot_Q9Y223  (extracellular)
   Genes: GNE

3116. prot_Q9Y227_exchange
   → prot_Q9Y227  (extracellular)
   Genes: ENTPD4

3117. prot_Q9Y231_exchange
   → prot_Q9Y231  (extracellular)
   Genes: FUT9

3118. prot_Q9Y233_exchange
   → prot_Q9Y233  (extracellular)
   Genes: ENSG00000112541

3119. prot_Q9Y234_exchange
   → prot_Q9Y234  (extracellular)
   Genes: LIPT1

3120. prot_Q9Y237_exchange
   → prot_Q9Y237  (extracellular)
   Genes: PIN4

3121. prot_Q9Y243_exchange
   → prot_Q9Y243  (extracellular)
   Genes: AKT3

3122. prot_Q9Y251_exchange
   → prot_Q9Y251  (extracellular)
   Genes: HPSE

3123. prot_Q9Y253_exchange
   → prot_Q9Y253  (extracellular)
   Genes: POLH

3124. prot_Q9Y259_exchange
   → prot_Q9Y259  (extracellular)
   Genes: CHKB

3125. prot_Q9Y274_exchange
   → prot_Q9Y274  (extracellular)
   Genes: ST3GAL6

3126. prot_Q9Y278_exchange
   → prot_Q9Y278  (extracellular)
   Genes: HS3ST2

3127. prot_Q9Y285_exchange
   → prot_Q9Y285  (extracellular)
   Genes: FARSA

3128. prot_Q9Y2A9_exchange
   → prot_Q9Y2A9  (extracellular)
   Genes: B3GNT3

3129. prot_Q9Y2B2_exchange
   → prot_Q9Y2B2  (extracellular)
   Genes: PIGL

3130. prot_Q9Y2C2_exchange
   → prot_Q9Y2C2  (extracellular)
   Genes: UST

3131. prot_Q9Y2C3_exchange
   → prot_Q9Y2C3  (extracellular)
   Genes: B3GALT5

3132. prot_Q9Y2D0_exchange
   → prot_Q9Y2D0  (extracellular)
   Genes: CA5B

3133. prot_Q9Y2E5_exchange
   → prot_Q9Y2E5  (extracellular)
   Genes: MAN2B2

3134. prot_Q9Y2H1_exchange
   → prot_Q9Y2H1  (extracellular)
   Genes: STK38L

3135. prot_Q9Y2H2_exchange
   → prot_Q9Y2H2  (extracellular)
   Genes: INPP5F

3136. prot_Q9Y2H9_exchange
   → prot_Q9Y2H9  (extracellular)
   Genes: MAST1

3137. prot_Q9Y2I7_exchange
   → prot_Q9Y2I7  (extracellular)
   Genes: PIKFYVE

3138. prot_Q9Y2J8_exchange
   → prot_Q9Y2J8  (extracellular)
   Genes: PADI2

3139. prot_Q9Y2K2_exchange
   → prot_Q9Y2K2  (extracellular)
   Genes: SIK3

3140. prot_Q9Y2K6_exchange
   → prot_Q9Y2K6  (extracellular)
   Genes: USP20

3141. prot_Q9Y2P4_exchange
   → prot_Q9Y2P4  (extracellular)
   Genes: SLC27A6

3142. prot_Q9Y2P5_exchange
   → prot_Q9Y2P5  (extracellular)
   Genes: SLC27A5

3143. prot_Q9Y2P8_exchange
   → prot_Q9Y2P8  (extracellular)
   Genes: RCL1

3144. prot_Q9Y2Q0_exchange
   → prot_Q9Y2Q0  (extracellular)
   Genes: ATP8A1

3145. prot_Q9Y2Q3_exchange
   → prot_Q9Y2Q3  (extracellular)
   Genes: GSTK1

3146. prot_Q9Y2R2_exchange
   → prot_Q9Y2R2  (extracellular)
   Genes: PTPN22

3147. prot_Q9Y2S2_exchange
   → prot_Q9Y2S2  (extracellular)
   Genes: CRYL1

3148. prot_Q9Y2T3_exchange
   → prot_Q9Y2T3  (extracellular)
   Genes: GDA

3149. prot_Q9Y2T4_exchange
   → prot_Q9Y2T4  (extracellular)
   Genes: PPP2R2C

3150. prot_Q9Y2U5_exchange
   → prot_Q9Y2U5  (extracellular)
   Genes: MAP3K2

3151. prot_Q9Y2X8_exchange
   → prot_Q9Y2X8  (extracellular)
   Genes: UBE2D4

3152. prot_Q9Y2Y1_exchange
   → prot_Q9Y2Y1  (extracellular)
   Genes: POLR3K

3153. prot_Q9Y2Z9_exchange
   → prot_Q9Y2Z9  (extracellular)
   Genes: COQ6

3154. prot_Q9Y303_exchange
   → prot_Q9Y303  (extracellular)
   Genes: AMDHD2

3155. prot_Q9Y305_exchange
   → prot_Q9Y305  (extracellular)
   Genes: ACOT9

3156. prot_Q9Y315_exchange
   → prot_Q9Y315  (extracellular)
   Genes: DERA

3157. prot_Q9Y371_exchange
   → prot_Q9Y371  (extracellular)
   Genes: SH3GLB1

3158. prot_Q9Y385_exchange
   → prot_Q9Y385  (extracellular)
   Genes: UBE2J1

3159. prot_Q9Y397_exchange
   → prot_Q9Y397  (extracellular)
   Genes: ZDHHC9

3160. prot_Q9Y3C6_exchange
   → prot_Q9Y3C6  (extracellular)
   Genes: PPIL1

3161. prot_Q9Y3D8_exchange
   → prot_Q9Y3D8  (extracellular)
   Genes: AK6

3162. prot_Q9Y3E5_exchange
   → prot_Q9Y3E5  (extracellular)
   Genes: PTRH2

3163. prot_Q9Y3L3_exchange
   → prot_Q9Y3L3  (extracellular)
   Genes: SH3BP1

3164. prot_Q9Y3R4_exchange
   → prot_Q9Y3R4  (extracellular)
   Genes: NEU2

3165. prot_Q9Y3S1_exchange
   → prot_Q9Y3S1  (extracellular)
   Genes: WNK2

3166. prot_Q9Y463_exchange
   → prot_Q9Y463  (extracellular)
   Genes: DYRK1B

3167. prot_Q9Y487_exchange
   → prot_Q9Y487  (extracellular)
   Genes: ATP6V0A2

3168. prot_Q9Y4C5_exchange
   → prot_Q9Y4C5  (extracellular)
   Genes: CHST2

3169. prot_Q9Y4D2_exchange
   → prot_Q9Y4D2  (extracellular)
   Genes: DAGLA

3170. prot_Q9Y4E8_exchange
   → prot_Q9Y4E8  (extracellular)
   Genes: USP15

3171. prot_Q9Y4K0_exchange
   → prot_Q9Y4K0  (extracellular)
   Genes: LOXL2

3172. prot_Q9Y4K4_exchange
   → prot_Q9Y4K4  (extracellular)
   Genes: MAP4K5

3173. prot_Q9Y4L5_exchange
   → prot_Q9Y4L5  (extracellular)
   Genes: RNF115

3174. prot_Q9Y4X1_exchange
   → prot_Q9Y4X1  (extracellular)
   Genes: UGT2A1

3175. prot_Q9Y530_exchange
   → prot_Q9Y530  (extracellular)
   Genes: OARD1

3176. prot_Q9Y535_exchange
   → prot_Q9Y535  (extracellular)
   Genes: POLR3H

3177. prot_Q9Y536_exchange
   → prot_Q9Y536  (extracellular)
   Genes: PPIAL4A

3178. prot_Q9Y572_exchange
   → prot_Q9Y572  (extracellular)
   Genes: RIPK3

3179. prot_Q9Y5B0_exchange
   → prot_Q9Y5B0  (extracellular)
   Genes: CTDP1

3180. prot_Q9Y5B8_exchange
   → prot_Q9Y5B8  (extracellular)
   Genes: NME7

3181. prot_Q9Y5K3_exchange
   → prot_Q9Y5K3  (extracellular)
   Genes: PCYT1B

3182. prot_Q9Y5K8_exchange
   → prot_Q9Y5K8  (extracellular)
   Genes: ATP6V1D

3183. prot_Q9Y5L3_exchange
   → prot_Q9Y5L3  (extracellular)
   Genes: ENTPD2

3184. prot_Q9Y5L5_exchange
   → prot_Q9Y5L5  (extracellular)
   Genes: LENEP

3185. prot_Q9Y5N5_exchange
   → prot_Q9Y5N5  (extracellular)
   Genes: HEMK2

3186. prot_Q9Y5P4_exchange
   → prot_Q9Y5P4  (extracellular)
   Genes: CERT1

3187. prot_Q9Y5P6_exchange
   → prot_Q9Y5P6  (extracellular)
   Genes: GMPPB

3188. prot_Q9Y5P8_exchange
   → prot_Q9Y5P8  (extracellular)
   Genes: ENSG00000167393

3189. prot_Q9Y5Q0_exchange
   → prot_Q9Y5Q0  (extracellular)
   Genes: FADS3

3190. prot_Q9Y5R4_exchange
   → prot_Q9Y5R4  (extracellular)
   Genes: HEMK1

3191. prot_Q9Y5S2_exchange
   → prot_Q9Y5S2  (extracellular)
   Genes: CDC42BPB

3192. prot_Q9Y5T5_exchange
   → prot_Q9Y5T5  (extracellular)
   Genes: USP16

3193. prot_Q9Y5X9_exchange
   → prot_Q9Y5X9  (extracellular)
   Genes: LIPG

3194. prot_Q9Y5Z6_exchange
   → prot_Q9Y5Z6  (extracellular)
   Genes: B3GALT1

3195. prot_Q9Y5Z9_exchange
   → prot_Q9Y5Z9  (extracellular)
   Genes: UBIAD1

3196. prot_Q9Y600_exchange
   → prot_Q9Y600  (extracellular)
   Genes: CSAD

3197. prot_Q9Y606_exchange
   → prot_Q9Y606  (extracellular)
   Genes: PUS1

3198. prot_Q9Y616_exchange
   → prot_Q9Y616  (extracellular)
   Genes: IRAK3

3199. prot_Q9Y617_exchange
   → prot_Q9Y617  (extracellular)
   Genes: PSAT1

3200. prot_Q9Y618_exchange
   → prot_Q9Y618  (extracellular)
   Genes: NCOR2

3201. prot_Q9Y661_exchange
   → prot_Q9Y661  (extracellular)
   Genes: HS3ST4

3202. prot_Q9Y662_exchange
   → prot_Q9Y662  (extracellular)
   Genes: HS3ST3B1

3203. prot_Q9Y663_exchange
   → prot_Q9Y663  (extracellular)
   Genes: HS3ST3A1

3204. prot_Q9Y672_exchange
   → prot_Q9Y672  (extracellular)
   Genes: ALG6

3205. prot_Q9Y673_exchange
   → prot_Q9Y673  (extracellular)
   Genes: ALG5

3206. prot_Q9Y680_exchange
   → prot_Q9Y680  (extracellular)
   Genes: FKBP7

3207. prot_Q9Y6A1_exchange
   → prot_Q9Y6A1  (extracellular)
   Genes: POMT1

3208. prot_Q9Y6A2_exchange
   → prot_Q9Y6A2  (extracellular)
   Genes: CYP46A1

3209. prot_Q9Y6A9_exchange
   → prot_Q9Y6A9  (extracellular)
   Genes: SPCS1

3210. prot_Q9Y6E0_exchange
   → prot_Q9Y6E0  (extracellular)
   Genes: STK24

3211. prot_Q9Y6F1_exchange
   → prot_Q9Y6F1  (extracellular)
   Genes: PARP3

3212. prot_Q9Y6F7_exchange
   → prot_Q9Y6F7  (extracellular)
   Genes: CDY2B

3213. prot_Q9Y6F8_exchange
   → prot_Q9Y6F8  (extracellular)
   Genes: CDY1

3214. prot_Q9Y6I4_exchange
   → prot_Q9Y6I4  (extracellular)
   Genes: USP3

3215. prot_Q9Y6J8_exchange
   → prot_Q9Y6J8  (extracellular)
   Genes: STYXL1

3216. prot_Q9Y6K0_exchange
   → prot_Q9Y6K0  (extracellular)
   Genes: CEPT1

3217. prot_Q9Y6K1_exchange
   → prot_Q9Y6K1  (extracellular)
   Genes: DNMT3A

3218. prot_Q9Y6K8_exchange
   → prot_Q9Y6K8  (extracellular)
   Genes: AK5

3219. prot_Q9Y6M4_exchange
   → prot_Q9Y6M4  (extracellular)
   Genes: CSNK1G3

3220. prot_Q9Y6M9_exchange
   → prot_Q9Y6M9  (extracellular)
   Genes: NDUFB9

3221. prot_Q9Y6Q9_exchange
   → prot_Q9Y6Q9  (extracellular)
   Genes: NCOA3

3222. prot_Q9Y6R4_exchange
   → prot_Q9Y6R4  (extracellular)
   Genes: MAP3K4

3223. prot_Q9Y6T7_exchange
   → prot_Q9Y6T7  (extracellular)
   Genes: DGKB

3224. prot_Q9Y6W6_exchange
   → prot_Q9Y6W6  (extracellular)
   Genes: DUSP10